palmitate biosynthesis I (type I fatty acid synthase) in an organism or community that the file does not name
Subsystem of SRR22360839_bin.3 (ParkinsonLab/Chicken_microbiome), a genome-scale metabolic model of an organism or community that the file does not name. It holds 16 reactions and 5 genes.

1. Butyryl-[acyl-carrier protein]:malonyl-CoA C-acyltransferase(decarboxylating, oxoacyl- and enoyl-reducing) (rxn05322_c0), EC 1.3.1.9
   H+ + NADH + But-2-enoyl-[acyl-carrier protein] => NAD + Butyryl-ACP  (cytosol)
   Genes: k141_114782_1231_2172
   KEGG R04429; MetaNetX MNXR108883

2. butyryl-[acyl-carrier protein]:malonyl-[acyl-carrier-protein] C-acyltransferase (decarboxylating) (rxn05346_c0), EC 2.3.1.179, 2.3.1.41
   H+ + Butyryl-ACP + Malonyl-acyl-carrierprotein- => CO2 + ACP + 3-Oxohexanoyl-[acp]  (cytosol)
   Genes: k141_114782_237_1208 or k141_35842_1946_978 or k141_52095_2_1033
   KEGG R04952; MetaNetX MNXR109245

3. acetyl-CoA:[acyl-carrier-protein] S-acetyltransferase (rxn05349_c0), EC 2.3.1.180
   Acetyl-CoA + ACP <=> CoA + Acetyl-ACP  (cytosol)
   Genes: k141_114782_237_1208
   KEGG R01624; MetaNetX MNXR95376

4. Acyl-[acyl-carrier-protein]:malonyl-[acyl-carrier-protein] C-acyltransferase (decarboxylating) (rxn05347_c0), EC 2.3.1.179, 2.3.1.41
   H+ + Malonyl-acyl-carrierprotein- + Acetyl-ACP => CO2 + ACP + Acetoacetyl-ACP  (cytosol)
   Genes: k141_114782_237_1208 or k141_35842_1946_978 or k141_52095_2_1033
   KEGG R04355; MetaNetX MNXR100912

5. Tetradecanoyl-[acyl-carrier protein]:malonyl-CoA C-acyltransferase(decarboxylating, oxoacyl- and enoyl-reducing) (rxn05323_c0), EC 1.3.1.9
   H+ + NADH + (2E)-Tetradecenoyl-[acp] => NAD + Myristoyl-ACP  (cytosol)
   Genes: k141_114782_1231_2172
   KEGG R04966; MetaNetX MNXR109255

6. Tetradecanoyl-[acyl-carrier protein]:malonyl-[acyl-carrier-protein] C-acyltransferase (decarboxylating) (rxn05344_c0), EC 2.3.1.179, 2.3.1.41
   H+ + Myristoyl-ACP + Malonyl-acyl-carrierprotein- => CO2 + ACP + 3-oxohexadecanoyl-acp  (cytosol)
   Genes: k141_114782_237_1208 or k141_35842_1946_978 or k141_52095_2_1033
   KEGG R04968; MetaNetX MNXR109257

7. Dodecanoyl-[acyl-carrier protein]:malonyl-CoA C-acyltransferase(decarboxylating, oxoacyl- and enoyl-reducing) (rxn05324_c0), EC 1.3.1.9
   H+ + NADH + (2E)-Dodecenoyl-[acp] => NAD + Dodecanoyl-ACP  (cytosol)
   Genes: k141_114782_1231_2172
   KEGG R04724; MetaNetX MNXR109080

8. dodecanoyl-[acyl-carrier-protein]:malonyl-[acyl-carrier-protein] C-acyltransferase (decarboxylating) (rxn05345_c0), EC 2.3.1.179, 2.3.1.41
   H+ + Dodecanoyl-ACP + Malonyl-acyl-carrierprotein- => CO2 + ACP + 3-oxotetradecanoyl-acp  (cytosol)
   Genes: k141_114782_237_1208 or k141_35842_1946_978 or k141_52095_2_1033
   KEGG R04726; MetaNetX MNXR109082

9. Dodecanoyl-[acyl-carrier-protein] hydrolase (rxn06556_c0), EC 3.1.2.21
   H2O + Dodecanoyl-ACP => H+ + ACP + ddca  (cytosol)
   Genes: k141_46554_1973_180
   KEGG R04014; MetaNetX MNXR108591

10. Octanoyl-[acyl-carrier protein]:malonyl-CoA C-acyltransferase(decarboxylating, oxoacyl- and enoyl-reducing) (rxn05325_c0), EC 1.3.1.9
   H+ + NADH + (2E)-Octenoyl-[acp] => NAD + Octanoyl-ACP  (cytosol)
   Genes: k141_114782_1231_2172
   KEGG R04958; MetaNetX MNXR109249

11. Octanoyl-[acyl-carrier protein]:malonyl-[acyl-carrier-protein] C-acyltransferase (decarboxylating) (rxn05343_c0), EC 2.3.1.179, 2.3.1.41
   H+ + Octanoyl-ACP + Malonyl-acyl-carrierprotein- => CO2 + 3-oxodecanoyl-acp + ACP  (cytosol)
   Genes: k141_114782_237_1208 or k141_35842_1946_978 or k141_52095_2_1033
   KEGG R04960; MetaNetX MNXR109251

12. Hexanoyl-[acyl-carrier protein]:malonyl-CoA C-acyltransferase(decarboxylating, oxoacyl- and enoyl-reducing) (rxn05326_c0), EC 1.3.1.9
   H+ + NADH + (2E)-Hexenoyl-[acp] => NAD + Hexanoyl-ACP  (cytosol)
   Genes: k141_114782_1231_2172
   KEGG R04955; MetaNetX MNXR109246

13. hexanoyl-[acyl-carrier protein]:malonyl-[acyl-carrier-protein] C-acyltransferase (decarboxylating) (rxn05350_c0), EC 2.3.1.179, 2.3.1.41
   H+ + Hexanoyl-ACP + Malonyl-acyl-carrierprotein- => CO2 + ACP + 3-oxooctanoyl-acp  (cytosol)
   Genes: k141_114782_237_1208 or k141_35842_1946_978 or k141_52095_2_1033
   KEGG R04957; MetaNetX MNXR109248

14. Decanoyl-[acyl-carrier protein]:malonyl-CoA C-acyltransferase(decarboxylating, oxoacyl- and enoyl-reducing) (rxn05327_c0), EC 1.3.1.9
   H+ + NADH + (2E)-Decenoyl-[acp] => NAD + Decanoyl-ACP  (cytosol)
   Genes: k141_114782_1231_2172
   KEGG R04961; MetaNetX MNXR109252

15. Decanoyl-[acyl-carrier protein]:malonyl-[acyl-carrier-protein] C-acyltransferase (decarboxylating) (rxn05348_c0), EC 2.3.1.179, 2.3.1.41
   H+ + Decanoyl-ACP + Malonyl-acyl-carrierprotein- => CO2 + ACP + 3-oxododecanoyl-acp  (cytosol)
   Genes: k141_114782_237_1208 or k141_35842_1946_978 or k141_52095_2_1033
   KEGG R04963; MetaNetX MNXR109254

16. Hexadecanoyl-[acyl-carrier protein]:malonyl-CoA C-acyltransferase(decarboxylating, oxoacyl- and enoyl-reducing) (rxn05328_c0), EC 1.3.1.9
   H+ + NADH + (2E)-Hexadecenoyl-[acp] => NAD + hexadecanoyl-acp  (cytosol)
   Genes: k141_114782_1231_2172
   KEGG R04969; MetaNetX MNXR109258